One subsystem of AGORA2 Acinetobacter baumannii AB 1766 8, a genome-scale metabolic model of Acinetobacter baumannii AB 1766 8, version 2.01: 305 reactions (part 1 of 2).

1. 2-Hydroxyphenylacetate diffusion extracellular to periplasm
   2-Hydroxyphenylacetate [extracellular space] <=> 2-Hydroxyphenylacetate [periplasm]

2. 2-Hydroxyphenylacetate transport in via proton symport reversible, periplasmatic
   2-Hydroxyphenylacetate [periplasm] + H+ [periplasm] <=> 2-Hydroxyphenylacetate [cytosol] + H+ [cytosol]

3. 4-Aminobutanoate diffusion extracellular to periplasm
   4-Aminobutanoate [extracellular space] <=> 4-Aminobutanoate [periplasm]

4. Transport of 4-Aminobutyrate  via Proton Symport, Reversible, periplasmatic
   4-Aminobutanoate [periplasm] + H+ [periplasm] <=> 4-Aminobutanoate [cytosol] + H+ [cytosol]

5. 4-hydroxyphenylacetate diffusion extracellular to periplasm
   4-hydroxyphenylacetate [extracellular space] <=> 4-hydroxyphenylacetate [periplasm]

6. hydroxyphenylacetate transport in via proton symporter, periplasmatic
   4-hydroxyphenylacetate [periplasm] + H+ [periplasm] <=> 4-hydroxyphenylacetate [cytosol] + H+ [cytosol]

7. 7-Aminoclonazepam diffusion extracellular to periplasm
   7-Aminoclonazepam [extracellular space] <=> 7-Aminoclonazepam [periplasm]

8. 7-Aminoclonazepam transport, reversible, hypothetical reaction, periplasmatic
   7-Aminoclonazepam [periplasm] <=> 7-Aminoclonazepam [cytosol]

9. acetoacetate diffusion extracellular to periplasm
   Acetoacetate [extracellular space] <=> Acetoacetate [periplasm]

10. Acetoacetate Transport via Proton Symport, periplasmatic
   Acetoacetate [periplasm] + H+ [periplasm] <=> Acetoacetate [cytosol] + H+ [cytosol]

11. acetaldehyde diffusion extracellular to periplasm
   Acetaldehyde [extracellular space] <=> Acetaldehyde [periplasm]

12. Acetaldehyde Reversible Transport, periplasmatic
   Acetaldehyde [periplasm] <=> Acetaldehyde [cytosol]

13. N-acetyl-D-glucosamine diffusion extracellular to periplasm
   N-acetyl-D-glucosamine [extracellular space] <=> N-acetyl-D-glucosamine [periplasm]

14. N-Acetyl-D-glucosamine transport via PEP:Pyr PTS, periplasmatic
   N-acetyl-D-glucosamine [periplasm] + Phosphoenolpyruvate [cytosol] => N-acetyl-D-glucosamine 6-phosphate(2-) [cytosol] + Pyruvate [cytosol]

15. acetate diffusion extracellular to periplasm
   Acetate [extracellular space] <=> Acetate [periplasm]

16. acetate transporter, periplasmatic
   Acetate [periplasm] <=> Acetate [cytosol]

17. Adenine diffusion extracellular to periplasm
   Adenine [extracellular space] <=> Adenine [periplasm]

18. Adenosylcobalamin diffusion extracellular to periplasm
   Adenosylcobalamin [extracellular space] <=> Adenosylcobalamin [periplasm]

19. Adenosylcobalamin transport via ABC system, periplasmatic
   Adenosylcobalamin [periplasm] + ATP [cytosol] + H2O [cytosol] => Adenosylcobalamin [cytosol] + ADP [cytosol] + H+ [cytosol] + phosphate [cytosol]

20. L-alanyl-L-aspartate diffusion extracellular to periplasm
   L-alanyl-L-aspartate [extracellular space] <=> L-alanyl-L-aspartate [periplasm]

21. L-alanyl-L-aspartate transport via ABC system, periplasmatic
   L-alanyl-L-aspartate [periplasm] + ATP [cytosol] + H2O [cytosol] => ADP [cytosol] + L-alanyl-L-aspartate [cytosol] + H+ [cytosol] + phosphate [cytosol]

22. L-alanyl-L-glutamine diffusion extracellular to periplasm
   L-alanyl-L-glutamine [extracellular space] <=> L-alanyl-L-glutamine [periplasm]

23. L-alanyl-L-glutamine transport via ABC system, periplasmatic
   L-alanyl-L-glutamine [periplasm] + ATP [cytosol] + H2O [cytosol] => ADP [cytosol] + L-alanyl-L-glutamine [cytosol] + H+ [cytosol] + phosphate [cytosol]

24. L-alanyl-L-glutamate diffusion extracellular to periplasm
   L-alanyl-L-glutamate [extracellular space] <=> L-alanyl-L-glutamate [periplasm]

25. L-alanyl-L-glutamate transport via ABC system, periplasmatic
   L-alanyl-L-glutamate [periplasm] + ATP [cytosol] + H2O [cytosol] => ADP [cytosol] + L-alanyl-L-glutamate [cytosol] + H+ [cytosol] + phosphate [cytosol]

26. L-alanylglycine diffusion extracellular to periplasm
   L-alanylglycine [extracellular space] <=> L-alanylglycine [periplasm]

27. L-alanylglycine transport via ABC system, periplasmatic
   L-alanylglycine [periplasm] + ATP [cytosol] + H2O [cytosol] => ADP [cytosol] + L-alanylglycine [cytosol] + H+ [cytosol] + phosphate [cytosol]

28. L-alanyl-L-histidine diffusion extracellular to periplasm
   L-alanyl-L-histidine [extracellular space] <=> L-alanyl-L-histidine [periplasm]

29. L-alanyl-L-histidine transport via ABC system, periplasmatic
   L-alanyl-L-histidine [periplasm] + ATP [cytosol] + H2O [cytosol] => ADP [cytosol] + L-alanyl-L-histidine [cytosol] + H+ [cytosol] + phosphate [cytosol]

30. L-alanyl-L-leucine diffusion extracellular to periplasm
   L-alanyl-L-leucine [extracellular space] <=> L-alanyl-L-leucine [periplasm]

31. L-alanyl-L-leucine transport via ABC system, periplasmatic
   L-alanyl-L-leucine [periplasm] + ATP [cytosol] + H2O [cytosol] => ADP [cytosol] + L-alanyl-L-leucine [cytosol] + H+ [cytosol] + phosphate [cytosol]

32. L-alanyl-L-threonine diffusion extracellular to periplasm
   L-alanyl-L-threonine [extracellular space] <=> L-alanyl-L-threonine [periplasm]

33. L-alanyl-L-threonine transport via ABC system, periplasmatic
   L-alanyl-L-threonine [periplasm] + ATP [cytosol] + H2O [cytosol] => ADP [cytosol] + L-alanyl-L-threonine [cytosol] + H+ [cytosol] + phosphate [cytosol]

34. D-alanine diffusion extracellular to periplasm
   D-alanine [extracellular space] <=> D-alanine [periplasm]

35. D-Alanine Transport via Proton Symport, periplasmatic
   D-alanine [periplasm] + H+ [periplasm] <=> D-alanine [cytosol] + H+ [cytosol]

36. L-alanine diffusion extracellular to periplasm
   L-alanine [extracellular space] <=> L-alanine [periplasm]

37. Transport of Alanine via Pat4, periplasmatic
   L-alanine [periplasm] <=> L-alanine [cytosol]

38. L-alanine transport in via proton symport, periplasmatic
   L-alanine [periplasm] + H+ [periplasm] => L-alanine [cytosol] + H+ [cytosol]

39. Alanine-Sodium Symporter, periplasmatic
   L-alanine [periplasm] + Sodium [periplasm] => L-alanine [cytosol] + Sodium [cytosol]

40. Allantoin diffusion extracellular to periplasm
   Allantoin [extracellular space] <=> Allantoin [periplasm]

41. Allatoin transport in via proton symport, periplasmatic
   Allantoin [periplasm] + H+ [periplasm] <=> Allantoin [cytosol] + H+ [cytosol]

42. 7-Amino Nitrozepam diffusion extracellular to periplasm
   7-Amino Nitrozepam [extracellular space] <=> 7-Amino Nitrozepam [periplasm]

43. 7-Amino Nitrozepam transport, reversible, hypothetical reaction, periplasmatic
   7-Amino Nitrozepam [periplasm] <=> 7-Amino Nitrozepam [cytosol]

44. Arbutin diffusion extracellular to periplasm
   Arbutin [extracellular space] <=> Arbutin [periplasm]

45. arbutin transport via PEP:Pyr PTS, periplasmatic
   Arbutin [periplasm] + Phosphoenolpyruvate [cytosol] => Arbutin 6-phosphate [cytosol] + Pyruvate [cytosol]

46. L-arginine diffusion extracellular to periplasm
   L-arginine [extracellular space] <=> L-arginine [periplasm]

47. L arginine transport in via proton symport, periplasmatic
   L-arginine [periplasm] + H+ [periplasm] => L-arginine [cytosol] + H+ [cytosol]

48. Y+Lat2 Utilized Transport, periplasmatic
   L-arginine [periplasm] + Ornithine [cytosol] <=> L-arginine [cytosol] + Ornithine [periplasm]

49. ornithine transport via ABC system, periplasmatic, EC 3.6.3.21
   ATP [cytosol] + H2O [cytosol] + Ornithine [periplasm] => ADP [cytosol] + H+ [cytosol] + Ornithine [cytosol] + phosphate [cytosol]

50. Ornithine diffusion extracellular to periplasm
   Ornithine [extracellular space] <=> Ornithine [periplasm]

51. L-aspartate diffusion extracellular to periplasm
   L-aspartate [extracellular space] <=> L-aspartate [periplasm]

52. L-aspartate transport via ABC system, periplasmatic, EC 3.6.3.21
   L-aspartate [periplasm] + ATP [cytosol] + H2O [cytosol] => ADP [cytosol] + L-aspartate [cytosol] + H+ [cytosol] + phosphate [cytosol]

53. L-aspartate reversible transport via proton symport, periplasmatic
   L-aspartate [periplasm] + H+ [periplasm] <=> L-aspartate [cytosol] + H+ [cytosol]

54. Aspartate transport via proton symport (2 H) irreversible, periplasmatic
   L-aspartate [periplasm] + 2 H+ [periplasm] => L-aspartate [cytosol] + 2 H+ [cytosol]

55. (R)-3-hydroxybutyrate diffusion extracellular to periplasm
   (R)-3-hydroxybutyrate [extracellular space] <=> (R)-3-hydroxybutyrate [periplasm]

56. Transport of (R)-3-hydroxybutanoate [extraorganism-cytosol](passive), periplasmatic
   (R)-3-hydroxybutyrate [periplasm] <=> (R)-3-hydroxybutyrate [cytosol]

57. butanesulfonate diffusion extracellular to periplasm
   butanesulfonate [extracellular space] <=> butanesulfonate [periplasm]

58. butanesulfonate transport via ABC system, periplasmatic
   ATP [cytosol] + butanesulfonate [periplasm] + H2O [cytosol] => ADP [cytosol] + butanesulfonate [cytosol] + H+ [cytosol] + phosphate [cytosol]

59. butyrate diffusion extracellular to periplasm
   Butyrate [extracellular space] <=> Butyrate [periplasm]

60. Butyrate Transport via Proton Symport, Reversible, periplasmatic
   Butyrate [periplasm] + H+ [periplasm] <=> Butyrate [cytosol] + H+ [cytosol]

61. calcium(2+) diffusion extracellular to periplasm, EC 3.6.3.8
   calcium(2+) [extracellular space] <=> calcium(2+) [periplasm]

62. Calcium transport via proton antiport, irreversible, periplasmatic
   calcium(2+) [periplasm] + H+ [cytosol] => calcium(2+) [cytosol] + H+ [periplasm]

63. Cob(I)alamin diffusion extracellular to periplasm
   Cob(I)alamin [extracellular space] <=> Cob(I)alamin [periplasm]

64. Cob(1)alamin transport via ABC system, periplasmatic, EC 3.6.3.33
   ATP [cytosol] + Cob(I)alamin [periplasm] + H2O [cytosol] => ADP [cytosol] + Cob(I)alamin [cytosol] + H+ [cytosol] + phosphate [cytosol]

65. Cob(II)alamin diffusion extracellular to periplasm
   Cob(II)alamin [extracellular space] <=> Cob(II)alamin [periplasm]

66. Cob(II)alamin transport via ABC system, periplasmatic
   ATP [cytosol] + Cob(II)alamin [periplasm] + H2O [cytosol] => ADP [cytosol] + Cob(II)alamin [cytosol] + H+ [cytosol] + phosphate [cytosol]

67. cadmium transport out via ABC system, periplasmatic
   ATP [cytosol] + Cadmium [cytosol] + H2O [cytosol] => ADP [cytosol] + Cadmium [periplasm] + H+ [cytosol] + phosphate [cytosol]

68. cadmium transport out via antiport, reversible, periplasmatic
   Cadmium [cytosol] + H+ [periplasm] + potassium [periplasm] <=> Cadmium [periplasm] + H+ [cytosol] + potassium [cytosol]

69. Cadmium diffusion extracellular to periplasm
   Cadmium [extracellular space] <=> Cadmium [periplasm]

70. potassium transport via uniport reversible (facilitated diffusion), periplasmatic
   potassium [periplasm] <=> potassium [cytosol]

71. potassium proton antiporter irreversible, periplasmatic
   H+ [periplasm] + potassium [cytosol] => H+ [cytosol] + potassium [periplasm]

72. potassium diffusion extracellular to periplasm
   potassium [extracellular space] <=> potassium [periplasm]

73. ZN2t4, periplasmatic
   H+ [periplasm] + potassium [periplasm] + Zinc [cytosol] <=> H+ [cytosol] + potassium [cytosol] + Zinc [periplasm]

74. Zinc diffusion extracellular to periplasm
   Zinc [extracellular space] <=> Zinc [periplasm]

75. zinc transport via ABC system, periplasmatic, EC 3.6.3.5
   ATP [cytosol] + H2O [cytosol] + Zinc [periplasm] => ADP [cytosol] + H+ [cytosol] + phosphate [cytosol] + Zinc [cytosol]

76. L-cysteinylglycine diffusion extracellular to periplasm
   L-cysteinylglycine [extracellular space] <=> L-cysteinylglycine [periplasm]

77. L-cysteinylglycine transport via ABC system, periplasmatic
   ATP [cytosol] + L-cysteinylglycine [periplasm] + H2O [cytosol] => ADP [cytosol] + L-cysteinylglycine [cytosol] + H+ [cytosol] + phosphate [cytosol]

78. Chloramphenicol diffusion extracellular to periplasm
   Chloramphenicol [extracellular space] <=> Chloramphenicol [periplasm]

79. Chloramphenicol transport, reversible, hypothetical reaction, periplasmatic
   Chloramphenicol [periplasm] <=> Chloramphenicol [cytosol]

80. Choline diffusion extracellular to periplasm
   Choline [extracellular space] <=> Choline [periplasm]

81. choline transport via proton symport, reversible, periplasmatic
   Choline [periplasm] + H+ [periplasm] <=> Choline [cytosol] + H+ [cytosol]

82. Citrate diffusion extracellular to periplasm
   Citrate [extracellular space] <=> Citrate [periplasm]

83. iron (III) dicitrate transport via ABC system, periplasmatic
   ATP [cytosol] + 2 Citrate [periplasm] + Fe3+ [periplasm] + H2O [cytosol] => ADP [cytosol] + 2 Citrate [cytosol] + Fe3+ [cytosol] + H+ [cytosol] + phosphate [cytosol]

84. Chloride diffusion extracellular to periplasm
   Chloride [extracellular space] <=> Chloride [periplasm]

85. Major Facilitator(MFS) TCDB:2.A.1.14.6, periplasmatic
   Chloride [periplasm] <=> Chloride [cytosol]

86. carbon dioxide diffusion extracellular to periplasm
   CO2 [extracellular space] <=> CO2 [periplasm]

87. CO2 Transporter via Diffusion, periplasmatic
   CO2 [periplasm] <=> CO2 [cytosol]

88. Co2+ diffusion extracellular to periplasm
   Co2+ [extracellular space] <=> Co2+ [periplasm]

89. cobalt transport in/out via permease (no H+), periplasmatic
   Co2+ [cytosol] <=> Co2+ [periplasm]

90. cytosine diffusion extracellular to periplasm
   cytosine [extracellular space] <=> cytosine [periplasm]

91. cytosine transport in via proton symport, periplasmatic
   cytosine [periplasm] + H+ [periplasm] => cytosine [cytosol] + H+ [cytosol]

92. Cu2+ diffusion extracellular to periplasm
   Cu2+ [extracellular space] <=> Cu2+ [periplasm]

93. Copper transport via ABC system, periplasmatic
   ATP [cytosol] + Cu2+ [periplasm] + H2O [cytosol] => ADP [cytosol] + Cu2+ [cytosol] + H+ [cytosol] + phosphate [cytosol]

94. Copper export via ATPase, periplasmatic
   ATP [cytosol] + Cu2+ [cytosol] + H2O [cytosol] => ADP [cytosol] + Cu2+ [periplasm] + H+ [cytosol] + phosphate [cytosol]

95. Cyanate diffusion extracellular to periplasm
   Cyanate [extracellular space] <=> Cyanate [periplasm]

96. Cyanate transport via proton symport, periplasmatic
   Cyanate [periplasm] + H+ [periplasm] => Cyanate [cytosol] + H+ [cytosol]

97. Clonazepam diffusion extracellular to periplasm
   Clonazepam [extracellular space] <=> Clonazepam [periplasm]

98. Clonazepam transport, reversible, hypothetical reaction, periplasmatic
   Clonazepam [periplasm] <=> Clonazepam [cytosol]

99. ethanesulfonate diffusion extracellular to periplasm
   ethanesulfonate [extracellular space] <=> ethanesulfonate [periplasm]

100. ethanesulfonate transport via ABC system, periplasmatic
   ATP [cytosol] + ethanesulfonate [periplasm] + H2O [cytosol] => ADP [cytosol] + ethanesulfonate [cytosol] + H+ [cytosol] + phosphate [cytosol]

101. ethanol diffusion extracellular to periplasm
   Ethanol [extracellular space] <=> Ethanol [periplasm]

102. ethanol reversible transport via proton symport, periplasmatic
   Ethanol [periplasm] + H+ [periplasm] <=> Ethanol [cytosol] + H+ [cytosol]

103. Fe2+ diffusion extracellular to periplasm
   Fe2+ [extracellular space] <=> Fe2+ [periplasm]

104. iron (II) transport via ABC system, periplasmatic
   ATP [cytosol] + Fe2+ [periplasm] + H2O [cytosol] => ADP [cytosol] + Fe2+ [cytosol] + H+ [cytosol] + phosphate [cytosol]

105. Fe3+ diffusion extracellular to periplasm
   Fe3+ [extracellular space] <=> Fe3+ [periplasm]

106. iron (III) transport via ABC system, periplasmatic, EC 3.6.3.30
   ATP [cytosol] + Fe3+ [periplasm] + H2O [cytosol] => ADP [cytosol] + Fe3+ [cytosol] + H+ [cytosol] + phosphate [cytosol]

107. Ferrichrome diffusion extracellular to periplasm
   Ferrichrome [extracellular space] <=> Ferrichrome [periplasm]

108. Ferrichrome transport via ABC module, periplasmatic, EC 3.6.3.34
   ATP [cytosol] + Ferrichrome [periplasm] + H2O [cytosol] => ADP [cytosol] + Ferrichrome [cytosol] + H+ [cytosol] + phosphate [cytosol]

109. D-Fructose diffusion extracellular to periplasm
   D-Fructose [extracellular space] <=> D-Fructose [periplasm]

110. D-fructose transport via PEP:Pyr PTS, periplasmatic
   D-Fructose [periplasm] + Phosphoenolpyruvate [cytosol] => D-Fructose 1-phosphate [cytosol] + Pyruvate [cytosol]

111. Fumarate diffusion extracellular to periplasm
   Fumarate [extracellular space] <=> Fumarate [periplasm]

112. Fumarate transport via proton symport (2 H), periplasmatic
   Fumarate [periplasm] + 2 H+ [periplasm] => Fumarate [cytosol] + 2 H+ [cytosol]

113. Fumarate transport via diffusion, periplasmatic
   Fumarate [cytosol] <=> Fumarate [periplasm]

114. D-Galactonate diffusion extracellular to periplasm
   D-Galactonate [extracellular space] <=> D-Galactonate [periplasm]

115. D-galactonate transport via proton symport, reversible, periplasmatic
   D-Galactonate [periplasm] + H+ [periplasm] <=> D-Galactonate [cytosol] + H+ [cytosol]

116. galactitol diffusion extracellular to periplasm
   galactitol [extracellular space] <=> galactitol [periplasm]

117. Galactitol transport via PEP:Pyr PTS, periplasmatic
   galactitol [periplasm] + Phosphoenolpyruvate [cytosol] => Galactitol 1-phosphate [cytosol] + Pyruvate [cytosol]

118. D-Glucosamine diffusion extracellular to periplasm
   D-Glucosamine [extracellular space] <=> D-Glucosamine [periplasm]

119. D-glucosamine transport via PEP:Pyr PTS, periplasmatic
   D-Glucosamine [periplasm] + Phosphoenolpyruvate [cytosol] => D-Glucosamine 6-phosphate [cytosol] + Pyruvate [cytosol]

120. glycolaldehyde diffusion extracellular to periplasm
   glycolaldehyde [extracellular space] <=> glycolaldehyde [periplasm]

121. Glycoaldehydye reversible transport, periplasmatic
   glycolaldehyde [periplasm] <=> glycolaldehyde [cytosol]

122. D-gluconate diffusion extracellular to periplasm
   D-gluconate [extracellular space] <=> D-gluconate [periplasm]

123. D-glucose diffusion extracellular to periplasm
   D-glucose [extracellular space] <=> D-glucose [periplasm]

124. D-glucose transport via PEP:Pyr PTS, periplasmatic
   D-glucose [periplasm] + Phosphoenolpyruvate [cytosol] => D-Glucose 6-phosphate [cytosol] + Pyruvate [cytosol]

125. L-glutamate diffusion extracellular to periplasm
   L-glutamate [extracellular space] <=> L-glutamate [periplasm]

126. L-glutamate transport via ABC system, periplasmatic, EC 3.6.3.21
   ATP [cytosol] + L-glutamate [periplasm] + H2O [cytosol] => ADP [cytosol] + L-glutamate [cytosol] + H+ [cytosol] + phosphate [cytosol]

127. L-glutamate transport via proton symport, reversible, periplasmatic
   L-glutamate [periplasm] + H+ [periplasm] <=> L-glutamate [cytosol] + H+ [cytosol]

128. Na+/glutamate symport (reversible), periplasmatic
   L-glutamate [periplasm] + Sodium [periplasm] <=> L-glutamate [cytosol] + Sodium [cytosol]

129. Glycyl-L-asparagine diffusion extracellular to periplasm
   Glycyl-L-asparagine [extracellular space] <=> Glycyl-L-asparagine [periplasm]

130. Glycyl-L-asparagine transport via ABC system, periplasmatic
   ATP [cytosol] + Glycyl-L-asparagine [periplasm] + H2O [cytosol] => ADP [cytosol] + Glycyl-L-asparagine [cytosol] + H+ [cytosol] + phosphate [cytosol]

131. Glycyl-L-aspartate diffusion extracellular to periplasm
   Glycyl-L-aspartate [extracellular space] <=> Glycyl-L-aspartate [periplasm]

132. Glycyl-L-aspartate transport via ABC system, periplasmatic
   ATP [cytosol] + Glycyl-L-aspartate [periplasm] + H2O [cytosol] => ADP [cytosol] + Glycyl-L-aspartate [cytosol] + H+ [cytosol] + phosphate [cytosol]

133. glycine betaine diffusion extracellular to periplasm
   glycine betaine [extracellular space] <=> glycine betaine [periplasm]

134. Glycine betaine transport via ABC system, periplasmatic
   ATP [cytosol] + glycine betaine [periplasm] + H2O [cytosol] => ADP [cytosol] + glycine betaine [cytosol] + H+ [cytosol] + phosphate [cytosol]

135. Glycine betaine transport via proton symport, reversible, periplasmatic
   glycine betaine [periplasm] + H+ [periplasm] <=> glycine betaine [cytosol] + H+ [cytosol]

136. Gly-Cys diffusion extracellular to periplasm
   Gly-Cys [extracellular space] <=> Gly-Cys [periplasm]

137. Gly-Cys ABC transporter, periplasmatic
   ATP [cytosol] + Gly-Cys [periplasm] + H2O [cytosol] => ADP [cytosol] + Gly-Cys [cytosol] + H+ [cytosol] + phosphate [cytosol]

138. Glycyl-L-glutamine diffusion extracellular to periplasm
   Glycyl-L-glutamine [extracellular space] <=> Glycyl-L-glutamine [periplasm]

139. Glycyl-L-glutamine transport via ABC system, periplasmatic
   ATP [cytosol] + Glycyl-L-glutamine [periplasm] + H2O [cytosol] => ADP [cytosol] + Glycyl-L-glutamine [cytosol] + H+ [cytosol] + phosphate [cytosol]

140. Glycyl-L-glutamate diffusion extracellular to periplasm
   Glycyl-L-glutamate [extracellular space] <=> Glycyl-L-glutamate [periplasm]

141. Glycyl-L-glutamate transport via ABC system, periplasmatic
   ATP [cytosol] + Glycyl-L-glutamate [periplasm] + H2O [cytosol] => ADP [cytosol] + Glycyl-L-glutamate [cytosol] + H+ [cytosol] + phosphate [cytosol]

142. Glycylleucine diffusion extracellular to periplasm
   Glycylleucine [extracellular space] <=> Glycylleucine [periplasm]

143. Transport of Glycylleucine by the Apical Pept1 Amino Acid Transporters, periplasmatic
   Glycylleucine [periplasm] + H+ [periplasm] => Glycylleucine [cytosol] + H+ [cytosol]

144. Glycyl-L-methionine diffusion extracellular to periplasm
   Glycyl-L-methionine [extracellular space] <=> Glycyl-L-methionine [periplasm]

145. Glycyl-L-methionine transport via ABC system, periplasmatic
   ATP [cytosol] + Glycyl-L-methionine [periplasm] + H2O [cytosol] => ADP [cytosol] + Glycyl-L-methionine [cytosol] + H+ [cytosol] + phosphate [cytosol]

146. Glycylphenylalanine diffusion extracellular to periplasm
   Glycylphenylalanine [extracellular space] <=> Glycylphenylalanine [periplasm]

147. Glycyl-L-phenylalanine transport via ABC system, periplasmatic
   ATP [cytosol] + Glycylphenylalanine [periplasm] + H2O [cytosol] => ADP [cytosol] + Glycylphenylalanine [cytosol] + H+ [cytosol] + phosphate [cytosol]

148. Glycylproline diffusion extracellular to periplasm
   Glycylproline [extracellular space] <=> Glycylproline [periplasm]

149. Glycyl-L-proline transport via ABC system, periplasmatic
   ATP [cytosol] + Glycylproline [periplasm] + H2O [cytosol] => ADP [cytosol] + Glycylproline [cytosol] + H+ [cytosol] + phosphate [cytosol]

Subsystem: Transport, periplasmatic